Cardiolipin Biosynthesis CL(i-19:0/12:0/i-19:0/12:0) (SMP0669454)

Organism: Escherichia coli (strain ATCC 8739 / DSM 1576 / Crooks)
Category: Metabolite Pathway / Metabolic
Propagated by homology from SMP0641555

Description
Phospholipids are membrane components in E. coli. The major phospholipids of E. coli are phosphatidylethanolamine, phosphatidylglycerol, and cardiolipin. All phospholipids contain sn-glycerol-3-phosphate esterified with fatty acids at the sn-1 and sn-2 positions. The reaction starts from a glycerone phosphate (dihydroxyacetone phosphate) produced in glycolysis. The glycerone phosphate is transformed into an sn-glycerol 3-phosphate (glycerol 3 phosphate) by NADPH-driven glycerol-3-phosphate dehydrogenase. sn-Glycerol 3-phosphate is transformed to a 1-acyl-sn-glycerol 3-phosphate (lysophosphatidic acid). This can be achieved by an sn-glycerol-3-phosphate acyltransferase that interacts either with a long-chain acyl-CoA or with an acyl-[acp]. The 1-acyl-sn-glycerol 3-phosphate is transformed into a 1,2-diacyl-sn-glycerol 3-phosphate (phosphatidic acid) through a 1-acylglycerol-3-phosphate O-acyltransferase. This compound is then converted into a CPD-diacylglycerol through a CTP phosphatidate cytididyltransferase. CPD-diacylglycerol can be transformed either into an L-1-phosphatidylserine or an L-1-phosphatidylglycerol-phosphate through a phosphatidylserine synthase or a phosphatidylglycerophosphate synthase, respectively. The L-1-phosphatidylserine transforms into L-1-phosphatidylethanolamine through a phosphatidylserine decarboxylase. On the other hand, L-1-phosphatidylglycerol-phosphate gets transformed into an L-1-phosphatidyl-glycerol through a phosphatidylglycerophosphatase. These 2 products combine to produce a cardiolipin and an ethanolamine. The L-1 phosphatidyl-glycerol can also interact with cardiolipin synthase resulting in a glycerol and a cardiolipin.

References
PMID 8041620, PMID 9278503, PMID 16738553, PMID 10074094, PMID 6251087, PMID 6997313, PMID 1557036, PMID 2995358, PMID 2002065, PMID 9205837, PMID 3042771, PMID 7610040, PMID 2846511, PMID 8940025, PMID 9097039, PMID 2846510, PMID 8905232